A KEGG organism pathway
Organism: Rugamonas sp. DEMB1 (Prokaryotes > Bacteria > Betaproteobacteria > Rugamonas)
Derived from the reference map by orthology, which does not show that the pathway is active here.

Reaction sequence 1
1) alpha-D-Glucose => alpha-D-Glucose 6-phosphate. ATP + alpha-D-Glucose <=> ADP + alpha-D-Glucose 6-phosphate (R01786, EC 2.7.1.2). Catalysed by glucokinase: QC826_04485, QC826_21580, QC826_23160.
2) alpha-D-Glucose 6-phosphate <=> D-Fructose 6-phosphate (R13199, EC 5.3.1.9). Catalysed by glucose-6-phosphate isomerase: pgi (QC826_05705).
3) D-Fructose 6-phosphate => D-Fructose 1,6-bisphosphate. ATP + D-Fructose 6-phosphate <=> ADP + D-Fructose 1,6-bisphosphate (R00756, EC 2.7.1.11). Catalysed by ATP-dependent phosphofructokinase / diphosphate-dependent phosphofructokinase: QC826_01470.
4) D-Fructose 1,6-bisphosphate <=> Glycerone phosphate + D-Glyceraldehyde 3-phosphate (R01068, EC 4.1.2.13). Catalysed by fructose-bisphosphate aldolase, class II: fba (QC826_01605).
5) Glycerone phosphate <=> D-Glyceraldehyde 3-phosphate. D-Glyceraldehyde 3-phosphate <=> Glycerone phosphate (R01015, EC 5.3.1.1). Catalysed by triosephosphate isomerase (TIM): tpiA (QC826_08090).
6) D-Glyceraldehyde 3-phosphate <=> 3-Phospho-D-glyceroyl phosphate. D-Glyceraldehyde 3-phosphate + Orthophosphate + NAD+ <=> 3-Phospho-D-glyceroyl phosphate + NADH + H+ (R01061, EC 1.2.1.12). Catalysed by glyceraldehyde 3-phosphate dehydrogenase (phosphorylating): gap (QC826_23290).
7) 3-Phospho-D-glyceroyl phosphate <=> 3-Phospho-D-glycerate. ATP + 3-Phospho-D-glycerate <=> ADP + 3-Phospho-D-glyceroyl phosphate (R01512, EC 2.7.2.3). Catalysed by phosphoglycerate kinase: QC826_01595.
8) 3-Phospho-D-glycerate <=> 2-Phospho-D-glycerate. 2-Phospho-D-glycerate <=> 3-Phospho-D-glycerate (R01518, EC 5.4.2.11). Catalysed by 2,3-bisphosphoglycerate-dependent phosphoglycerate mutase: gpmA (QC826_28095).
9) 2-Phospho-D-glycerate <=> Phosphoenolpyruvate. 2-Phospho-D-glycerate <=> Phosphoenolpyruvate + H2O (R00658, EC 4.2.1.11). Catalysed by enolase 1/2/3: eno (QC826_05950).
10) Phosphoenolpyruvate => Pyruvate. ATP + Pyruvate <=> ADP + Phosphoenolpyruvate (R00200, EC 2.7.1.40). Catalysed by pyruvate kinase: pyk (QC826_01600).

Reaction sequence 2
1) D-Fructose 6-phosphate + D-Glyceraldehyde 3-phosphate <=> D-Erythrose 4-phosphate + D-Xylulose 5-phosphate (R01067, EC 2.2.1.1). Catalysed by transketolase: tkt (QC826_23295), QC826_30685, QC826_30690.
2) D-Erythrose 4-phosphate + D-Fructose 6-phosphate <=> Sedoheptulose 7-phosphate + D-Glyceraldehyde 3-phosphate. Sedoheptulose 7-phosphate + D-Glyceraldehyde 3-phosphate <=> D-Erythrose 4-phosphate + D-Fructose 6-phosphate (R08575, EC 2.2.1.2). Catalysed by transaldolase: tal (QC826_05675).
3) Sedoheptulose 7-phosphate + D-Glyceraldehyde 3-phosphate <=> D-Ribose 5-phosphate + D-Xylulose 5-phosphate (R01641, EC 2.2.1.1). Catalysed by transketolase: tkt, QC826_30685, QC826_30690.
4) D-Xylulose 5-phosphate <=> D-Ribulose 5-phosphate. D-Ribulose 5-phosphate <=> D-Xylulose 5-phosphate (R01529, EC 5.1.3.1). Catalysed by ribulose-phosphate 3-epimerase: rpe (QC826_25520).
5) D-Ribulose 5-phosphate <=> D-Ribose 5-phosphate. D-Ribose 5-phosphate <=> D-Ribulose 5-phosphate (R01056, EC 5.3.1.6). Catalysed by ribose 5-phosphate isomerase A: rpiA (QC826_05740).

Reaction sequence 3
1) Glycine + Lipoylprotein <=> [Protein]-S8-aminomethyldihydrolipoyllysine + CO2 (R03425, EC 1.4.4.2). Catalysed by glycine cleavage system P protein (glycine dehydrogenase): gcvP (QC826_16470).
2) [Protein]-S8-aminomethyldihydrolipoyllysine + Tetrahydrofolate <=> Dihydrolipoylprotein + 5,10-Methylenetetrahydrofolate + Ammonia (R04125, EC 2.1.2.10). Catalysed by glycine cleavage system T protein (aminomethyltransferase): gcvT (QC826_16460).
3) Dihydrolipoylprotein => Lipoylprotein. Dihydrolipoylprotein + NAD+ <=> Lipoylprotein + NADH + H+ (R03815, EC 1.8.1.4). Catalysed by dihydrolipoyl dehydrogenase: lpdA (QC826_04655), lpdA (QC826_07290), QC826_30295.
4) From the substrate of step 2: Glycine + Tetrahydrofolate => Ammonia + 5,10-Methylenetetrahydrofolate. Glycine + Tetrahydrofolate + NAD+ <=> 5,10-Methylenetetrahydrofolate + Ammonia + CO2 + NADH + H+ (R01221, EC 1.4.1.27). Catalysed by glycine cleavage system P protein (glycine dehydrogenase): gcvP; dihydrolipoyl dehydrogenase: lpdA, QC826_30295; glycine cleavage system T protein (aminomethyltransferase): gcvT; glycine cleavage system H protein: gcvH (QC826_16465).

Reaction sequence 4
1) Oxaloacetate + Acetyl-CoA <=> Citrate. Citrate + CoA <=> Acetyl-CoA + H2O + Oxaloacetate (R00351, EC 2.3.3.1, 2.3.3.5). Catalysed by citrate synthase: QC826_04710, QC826_14795; 2-methylcitrate synthase: prpC (QC826_21110).
2) Citrate => Isocitrate. Citrate <=> cis-Aconitate + H2O (R01325, EC 4.2.1.3). Catalysed by aconitate hydratase 2 / 2-methylisocitrate dehydratase: QC826_11100. Then: Isocitrate <=> cis-Aconitate + H2O (R01900, EC 4.2.1.3). Catalysed by aconitate hydratase 2 / 2-methylisocitrate dehydratase: QC826_11100. Alternatively: Citrate <=> Isocitrate (R01324, EC 4.2.1.3). Catalysed by aconitate hydratase 2 / 2-methylisocitrate dehydratase: QC826_11100.
3) Isocitrate => 2-Oxoglutarate. Isocitrate + NADP+ <=> Oxalosuccinate + NADPH + H+ (R01899, EC 1.1.1.42). Catalysed by isocitrate dehydrogenase: icd (QC826_21170). Then: Oxalosuccinate <=> 2-Oxoglutarate + CO2 (R00268, EC 1.1.1.42). Catalysed by isocitrate dehydrogenase: icd. Alternatively: Isocitrate + NADP+ <=> 2-Oxoglutarate + CO2 + NADPH + H+ (R00267, EC 1.1.1.42). Catalysed by isocitrate dehydrogenase: icd.

Reaction sequence 5
1) L-Serine => O-Acetyl-L-serine. L-Serine + Acetyl-CoA <=> O-Acetyl-L-serine + CoA (R00586, EC 2.3.1.30). Catalysed by serine O-acetyltransferase: QC826_12455, QC826_17090, cysE (QC826_17795).
2) O-Acetyl-L-serine + Hydrogen sulfide => L-Cysteine. O-Acetyl-L-serine + Hydrogen sulfide <=> L-Cysteine + Acetate (R00897, EC 2.5.1.47). Catalysed by cysteine synthase: cysK (QC826_01705).

Reaction sequence 6
1) Acetyl-CoA <=> Acetyl phosphate. Acetyl-CoA + Orthophosphate <=> CoA + Acetyl phosphate (R00230, EC 2.3.1.8). Catalysed by phosphate acetyltransferase: QC826_17510.
2) Acetyl phosphate <=> Acetate. ATP + Acetate <=> ADP + Acetyl phosphate (R00315, EC 2.7.2.1). Catalysed by acetate kinase: QC826_17515.

Reaction sequence 7
1) (S)-Malate <=> Pyruvate + CO2. (S)-Malate + NADP+ <=> Pyruvate + CO2 + NADPH + H+ (R00216, EC 1.1.1.40). Catalysed by malate dehydrogenase (oxaloacetate-decarboxylating)(NADP+): QC826_01760.
2) Pyruvate => Phosphoenolpyruvate. ATP + Pyruvate + Orthophosphate <=> AMP + Phosphoenolpyruvate + Diphosphate (R00206, EC 2.7.9.1). Catalysed by pyruvate, orthophosphate dikinase: QC826_28455.

Reaction sequence 8 (genes listed for only part of it)
1) CO2 + D-Ribulose 1,5-bisphosphate => 3-Phospho-D-glycerate. Reaction R00024. No gene is listed for this step.
2) 3-Phospho-D-glycerate <=> 3-Phospho-D-glyceroyl phosphate. Reaction R01512 (QC826_01595), as in step 7 of reaction sequence 1.
3) 3-Phospho-D-glyceroyl phosphate <=> D-Glyceraldehyde 3-phosphate. Reaction R01061 (gap), as in step 6 of reaction sequence 1.
4) D-Glyceraldehyde 3-phosphate <=> Glycerone phosphate. Reaction R01015 (tpiA), as in step 5 of reaction sequence 1.
5) D-Glyceraldehyde 3-phosphate + Glycerone phosphate <=> D-Fructose 1,6-bisphosphate. Reaction R01068 (fba), as in step 4 of reaction sequence 1.
6) D-Fructose 1,6-bisphosphate => D-Fructose 6-phosphate. D-Fructose 1,6-bisphosphate + H2O <=> D-Fructose 6-phosphate + Orthophosphate (R00762, EC 3.1.3.11). Catalysed by fructose-1,6-bisphosphatase I: QC826_03970.
7) D-Fructose 6-phosphate + D-Glyceraldehyde 3-phosphate <=> D-Erythrose 4-phosphate + D-Xylulose 5-phosphate. Reaction R01067 (tkt, QC826_30685, QC826_30690), as in step 1 of reaction sequence 2.
8) D-Erythrose 4-phosphate + Glycerone phosphate => Sedoheptulose 1,7-bisphosphate. Sedoheptulose 1,7-bisphosphate <=> Glycerone phosphate + D-Erythrose 4-phosphate (R01829, EC 4.1.2.13). Catalysed by fructose-bisphosphate aldolase, class II: fba.
9) From the product of step 7: D-Erythrose 4-phosphate + D-Fructose 6-phosphate <=> Sedoheptulose 7-phosphate + D-Glyceraldehyde 3-phosphate. Reaction R08575 (tal), as in step 2 of reaction sequence 2.
10) From the product of step 8: Sedoheptulose 1,7-bisphosphate => Sedoheptulose 7-phosphate. Reaction R01845. No gene is listed for this step.
11) Sedoheptulose 7-phosphate + D-Glyceraldehyde 3-phosphate <=> D-Ribose 5-phosphate + D-Xylulose 5-phosphate. Reaction R01641 (tkt, QC826_30685, QC826_30690), as in step 3 of reaction sequence 2.
12) D-Ribose 5-phosphate <=> D-Ribulose 5-phosphate. Reaction R01056 (rpiA), as in step 5 of reaction sequence 2.
13) From the product of step 11: D-Xylulose 5-phosphate <=> D-Ribulose 5-phosphate. Reaction R01529 (rpe), as in step 4 of reaction sequence 2.
14) D-Ribulose 5-phosphate => D-Ribulose 1,5-bisphosphate. Reaction R01523. No gene is listed for this step.

Reaction sequence 9 (genes listed for only part of it)
1) beta-D-Glucose 6-phosphate => D-Glucono-1,5-lactone 6-phosphate. beta-D-Glucose 6-phosphate + NADP+ <=> D-Glucono-1,5-lactone 6-phosphate + NADPH + H+ (R02736, EC 1.1.1.363, 1.1.1.49). Catalysed by glucose-6-phosphate 1-dehydrogenase: zwf (QC826_05695). Alternatively: beta-D-Glucose 6-phosphate + NAD+ <=> D-Glucono-1,5-lactone 6-phosphate + NADH + H+ (R10907, EC 1.1.1.363). Catalysed by glucose-6-phosphate 1-dehydrogenase: zwf.
2) D-Glucono-1,5-lactone 6-phosphate => 6-Phospho-D-gluconate. Reaction R02035. No gene is listed for this step.
3) 6-Phospho-D-gluconate => D-Ribulose 5-phosphate. Reaction R01528 or R10221. No gene is listed for this step.
4) D-Ribulose 5-phosphate <=> D-Xylulose 5-phosphate. Reaction R01529 (rpe), as in step 4 of reaction sequence 2.
5) From the product of step 3: D-Ribulose 5-phosphate <=> D-Ribose 5-phosphate. Reaction R01056 (rpiA), as in step 5 of reaction sequence 2.
6) D-Ribose 5-phosphate + D-Xylulose 5-phosphate <=> Sedoheptulose 7-phosphate + D-Glyceraldehyde 3-phosphate. Reaction R01641 (tkt, QC826_30685, QC826_30690), as in step 3 of reaction sequence 2.
7) Sedoheptulose 7-phosphate + D-Glyceraldehyde 3-phosphate <=> D-Erythrose 4-phosphate + D-Fructose 6-phosphate. Reaction R08575 (tal), as in step 2 of reaction sequence 2.
8) D-Erythrose 4-phosphate + D-Xylulose 5-phosphate <=> D-Fructose 6-phosphate + D-Glyceraldehyde 3-phosphate. Reaction R01067 (tkt, QC826_30685, QC826_30690), as in step 1 of reaction sequence 2.
9) D-Fructose 6-phosphate <=> alpha-D-Glucose 6-phosphate. Reaction R13199 (pgi), as in step 2 of reaction sequence 1.
10) alpha-D-Glucose 6-phosphate <=> beta-D-Glucose 6-phosphate (R02739, EC 5.3.1.9). Catalysed by glucose-6-phosphate isomerase: pgi.

Reaction sequence 10 (genes listed for only part of it)
1) Acetyl-CoA + Oxaloacetate <=> Citrate. Reaction R00351 (QC826_04710, QC826_14795, prpC), as in step 1 of reaction sequence 4.
2) Citrate => Isocitrate. Reaction R01325 (QC826_11100), as in step 2 of reaction sequence 4. Then: Reaction R01900 (QC826_11100), as in step 2 of reaction sequence 4. Alternatively: Reaction R01324 (QC826_11100), as in step 2 of reaction sequence 4.
3) Isocitrate => 2-Oxoglutarate. Reaction R01899 (icd), as in step 3 of reaction sequence 4. Then: Reaction R00268 (icd), as in step 3 of reaction sequence 4. Alternatively: Reaction R00267 (icd), as in step 3 of reaction sequence 4.
4) 2-Oxoglutarate + Enzyme N6-(lipoyl)lysine => [Dihydrolipoyllysine-residue succinyltransferase] S-succinyldihydrolipoyllysine. 2-Oxoglutarate + Thiamin diphosphate <=> 3-Carboxy-1-hydroxypropyl-ThPP + CO2 (R00621, EC 1.2.4.2). Catalysed by 2-oxoglutarate dehydrogenase E1 component: QC826_07275. Then: 3-Carboxy-1-hydroxypropyl-ThPP + Enzyme N6-(lipoyl)lysine <=> [Dihydrolipoyllysine-residue succinyltransferase] S-succinyldihydrolipoyllysine + Thiamin diphosphate (R03316, EC 1.2.4.2). Catalysed by 2-oxoglutarate dehydrogenase E1 component: QC826_07275. Alternatively: 2-Oxoglutarate + Enzyme N6-(lipoyl)lysine <=> [Dihydrolipoyllysine-residue succinyltransferase] S-succinyldihydrolipoyllysine + CO2 (R01700, EC 1.2.4.2). Catalysed by 2-oxoglutarate dehydrogenase E1 component: QC826_07275.
5) [Dihydrolipoyllysine-residue succinyltransferase] S-succinyldihydrolipoyllysine => Succinyl-CoA + Enzyme N6-(dihydrolipoyl)lysine. Succinyl-CoA + Enzyme N6-(dihydrolipoyl)lysine <=> CoA + [Dihydrolipoyllysine-residue succinyltransferase] S-succinyldihydrolipoyllysine (R02570, EC 2.3.1.61). Catalysed by 2-oxoglutarate dehydrogenase E2 component (dihydrolipoamide succinyltransferase): odhB (QC826_07280).
6) Enzyme N6-(dihydrolipoyl)lysine => Enzyme N6-(lipoyl)lysine. Enzyme N6-(dihydrolipoyl)lysine + NAD+ <=> Enzyme N6-(lipoyl)lysine + NADH + H+ (R07618, EC 1.8.1.4). Catalysed by dihydrolipoyl dehydrogenase: lpdA, QC826_30295.
7) Succinyl-CoA <=> Succinate. ATP + Succinate + CoA <=> ADP + Orthophosphate + Succinyl-CoA (R00405, EC 6.2.1.5). Catalysed by succinyl-CoA synthetase alpha subunit: sucD (QC826_01530); succinyl-CoA synthetase beta subunit: sucC (QC826_01525).
8) Succinate <=> Fumarate. Quinone + Succinate <=> Hydroquinone + Fumarate (R02164, EC 1.3.5.1). Catalysed by succinate dehydrogenase flavoprotein subunit: sdhA (QC826_07195); succinate dehydrogenase iron-sulfur subunit: QC826_07200; succinate dehydrogenase cytochrome b subunit: sdhC (QC826_07185); succinate dehydrogenase membrane anchor subunit: sdhD (QC826_07190).
9) Fumarate <=> (S)-Malate. (S)-Malate <=> Fumarate + H2O (R01082, EC 4.2.1.2). Catalysed by fumarate hydratase, class I: QC826_22855.
10) (S)-Malate => Oxaloacetate. Reaction R00342 or R00361. No gene is listed for this step.

Reaction sequence 11 (genes listed for only part of it)
1) Acetyl-CoA + Oxaloacetate <=> Citrate. Reaction R00351 (QC826_04710, QC826_14795, prpC), as in step 1 of reaction sequence 4.
2) Citrate => cis-Aconitate. Reaction R01325 (QC826_11100), as in step 2 of reaction sequence 4.
3) cis-Aconitate => Isocitrate. Reaction R01900 (QC826_11100), as in step 2 of reaction sequence 4.
4) Isocitrate => Glyoxylate. Isocitrate <=> Succinate + Glyoxylate (R00479, EC 4.1.3.1). Catalysed by isocitrate/methylisocitrate lyase: aceA (QC826_09130), QC826_25955.
5) Acetyl-CoA + Glyoxylate <=> (S)-Malate. (S)-Malate + CoA <=> Acetyl-CoA + H2O + Glyoxylate (R00472, EC 2.3.3.9). Catalysed by malate synthase: aceB (QC826_12220).
6) (S)-Malate <=> Oxaloacetate. Reaction R00342. No gene is listed for this step.

Reaction sequence 12 (genes listed for only part of it)
1) beta-D-Glucose 6-phosphate => D-Glucono-1,5-lactone 6-phosphate. Reaction R02736 (zwf), as in step 1 of reaction sequence 9.
2) D-Glucono-1,5-lactone 6-phosphate => 6-Phospho-D-gluconate. Reaction R02035. No gene is listed for this step.
3) 6-Phospho-D-gluconate => 2-Dehydro-3-deoxy-6-phospho-D-gluconate. 6-Phospho-D-gluconate <=> 2-Dehydro-3-deoxy-6-phospho-D-gluconate + H2O (R02036, EC 4.2.1.12). Catalysed by phosphogluconate dehydratase: edd (QC826_05710).
4) 2-Dehydro-3-deoxy-6-phospho-D-gluconate <=> D-Glyceraldehyde 3-phosphate + Pyruvate (R05605, EC 4.1.2.14). Catalysed by 2-dehydro-3-deoxyphosphogluconate aldolase / (4S)-4-hydroxy-2-oxoglutarate aldolase: eda (QC826_05715).

Further reactions
Acetyl-CoA => Malonyl-CoA. ATP + Acetyl-CoA + HCO3- <=> ADP + Orthophosphate + Malonyl-CoA (R00742, EC 6.4.1.2). Catalysed by acetyl-CoA carboxylase, biotin carboxylase subunit: accC (QC826_02730); acetyl-CoA carboxylase carboxyl transferase subunit alpha: QC826_17715; acetyl-CoA carboxylase carboxyl transferase subunit beta: accD (QC826_06590); acetyl-CoA carboxylase biotin carboxyl carrier protein: accB (QC826_02735).
Acetoacetyl-CoA <=> Acetyl-CoA. 2 Acetyl-CoA <=> CoA + Acetoacetyl-CoA (R00238, EC 2.3.1.16, 2.3.1.9). Catalysed by acetyl-CoA C-acetyltransferase: QC826_12180, QC826_14105, QC826_28680, QC826_30010.
Pyruvate => Phosphoenolpyruvate. ATP + Pyruvate + H2O <=> AMP + Phosphoenolpyruvate + Orthophosphate (R00199, EC 2.7.9.2). Catalysed by pyruvate, water dikinase: ppsA (QC826_16220).
Acetoacetyl-CoA <=> (R)-3-Hydroxybutanoyl-CoA. (R)-3-Hydroxybutanoyl-CoA + NADP+ <=> Acetoacetyl-CoA + NADPH + H+ (R01977, EC 1.1.1.36). Catalysed by acetoacetyl-CoA reductase: phbB (QC826_14545), phbB (QC826_19250), phbB (QC826_28675).
Hydrogen peroxide => Oxygen. 2 Hydrogen peroxide <=> Oxygen + 2 H2O (R00009, EC 1.11.1.6). Catalysed by catalase: QC826_07110.
Hydroxypyruvate => D-Glycerate. D-Glycerate + NAD+ <=> Hydroxypyruvate + NADH + H+ (R01388, EC 1.1.1.29). Catalysed by glycerate dehydrogenase: QC826_10070.
D-Glycerate => 2-Phospho-D-glycerate. D-Glycerate + ATP <=> 2-Phospho-D-glycerate + ADP (R08572, EC 2.7.1.165). Catalysed by glycerate 2-kinase: QC826_10730, QC826_14330.
Acetate => Acetyl-CoA. ATP + Acetate + CoA <=> AMP + Diphosphate + Acetyl-CoA (R00235, EC 6.2.1.1). Catalysed by acetyl-CoA synthetase: acs (QC826_22845).
10-Formyltetrahydrofolate => 5,10-Methenyltetrahydrofolate. 5,10-Methenyltetrahydrofolate + H2O <=> 10-Formyltetrahydrofolate + H+ (R01655, EC 3.5.4.9). Catalysed by methylenetetrahydrofolate dehydrogenase (NADP+) / methenyltetrahydrofolate cyclohydrolase: folD (QC826_04640).
5,10-Methenyltetrahydrofolate => 5,10-Methylenetetrahydrofolate. 5,10-Methylenetetrahydrofolate + NADP+ <=> 5,10-Methenyltetrahydrofolate + NADPH (R01220, EC 1.5.1.5). Catalysed by methylenetetrahydrofolate dehydrogenase (NADP+) / methenyltetrahydrofolate cyclohydrolase: folD.
5,10-Methylenetetrahydrofolate => 5-Methyltetrahydrofolate. 5-Methyltetrahydrofolate + NAD+ <=> 5,10-Methylenetetrahydrofolate + NADH + H+ (R07168, EC 1.5.1.54). Catalysed by methylenetetrahydrofolate reductase (NADH): metF (QC826_27905).
Propanoyl-CoA => Propenoyl-CoA. Electron-transferring flavoprotein + Propanoyl-CoA <=> Reduced electron-transferring flavoprotein + Propenoyl-CoA (R04432, EC 1.3.8.1). Catalysed by butyryl-CoA dehydrogenase: QC826_30000.
3-Oxopropanoate => Acetyl-CoA. 3-Oxopropanoate + CoA + NAD+ <=> Acetyl-CoA + CO2 + NADH + H+ (R00705, EC 1.2.1.18, 1.2.1.27). Catalysed by malonate-semialdehyde dehydrogenase (acetylating) / methylmalonate-semialdehyde dehydrogenase: QC826_23710, QC826_26090.
3-Oxopropanoate => Acetyl-CoA. 3-Oxopropanoate + CoA + NADP+ <=> Acetyl-CoA + CO2 + NADPH + H+ (R00706, EC 1.2.1.18). Catalysed by malonate-semialdehyde dehydrogenase (acetylating) / methylmalonate-semialdehyde dehydrogenase: QC826_23710, QC826_26090.
O-Phospho-L-serine => L-Serine. O-Phospho-L-serine + H2O <=> L-Serine + Orthophosphate (R00582, EC 3.1.3.3). Catalysed by phosphoserine phosphatase: serB (QC826_11550); phosphoserine / homoserine phosphotransferase: thrH (QC826_29770).
D-Ribose 5-phosphate <=> 5-Phospho-alpha-D-ribose 1-diphosphate. ATP + D-Ribose 5-phosphate <=> AMP + 5-Phospho-alpha-D-ribose 1-diphosphate (R01049, EC 2.7.6.1). Catalysed by ribose-phosphate pyrophosphokinase: QC826_26950.
2-Oxoglutarate <=> L-Glutamate. L-Glutamate + NADP+ + H2O <=> 2-Oxoglutarate + Ammonia + NADPH + H+ (R00248, EC 1.4.1.3). Catalysed by glutamate dehydrogenase (NAD(P)+): QC826_18460.
2-Methylcitrate => 2-Methyl-trans-aconitate. 2-Methylcitrate <=> 2-Methyl-trans-aconitate + H2O (R11263, EC 4.2.1.117). Catalysed by 2-methylcitrate dehydratase (2-methyl-trans-aconitate forming): acnD (QC826_21105).
(Z)-But-2-ene-1,2,3-tricarboxylate <=> (2S,3R)-3-Hydroxybutane-1,2,3-tricarboxylate. (2S,3R)-3-Hydroxybutane-1,2,3-tricarboxylate <=> (Z)-But-2-ene-1,2,3-tricarboxylate + H2O (R04425, EC 4.2.1.99). Catalysed by aconitate hydratase 2 / 2-methylisocitrate dehydratase: QC826_11100.
Pyruvate => Acetyl-CoA. Pyruvate + CoA + NAD+ <=> Acetyl-CoA + CO2 + NADH + H+ (R00209, EC 1.2.1.104). Catalysed by pyruvate dehydrogenase E1 component: aceE (QC826_04645); dihydrolipoyl dehydrogenase: lpdA, QC826_30295; pyruvate dehydrogenase E2 component (dihydrolipoyllysine-residue acetyltransferase): aceF (QC826_04650).
Butanoyl-CoA => Crotonoyl-CoA. Butanoyl-CoA + FAD <=> FADH2 + Crotonoyl-CoA (R01175, EC 1.3.8.1). Catalysed by butyryl-CoA dehydrogenase: QC826_30000.
(S)-3-Hydroxybutanoyl-CoA <=> Acetoacetyl-CoA. (S)-3-Hydroxybutanoyl-CoA + NADP+ <=> Acetoacetyl-CoA + NADPH + H+ (R01976, EC 1.1.1.157). Catalysed by 3-hydroxybutyryl-CoA dehydrogenase: paaC (QC826_02220).
2-Oxoglutarate => Succinyl-CoA. 2-Oxoglutarate + CoA + NAD+ <=> Succinyl-CoA + CO2 + NADH + H+ (R08549, EC 1.2.1.105). Catalysed by 2-oxoglutarate dehydrogenase E1 component: QC826_07275; dihydrolipoyl dehydrogenase: lpdA, QC826_30295; 2-oxoglutarate dehydrogenase E2 component (dihydrolipoamide succinyltransferase): odhB.
alpha-D-Glucose 6-phosphate <=> beta-D-Fructose 6-phosphate (R02740, EC 5.3.1.9). Catalysed by glucose-6-phosphate isomerase: pgi.
L-Serine => Ammonia + Pyruvate. L-Serine <=> Pyruvate + Ammonia (R00220, EC 4.3.1.17, 4.3.1.19). Catalysed by L-serine dehydratase: QC826_12560; threonine dehydratase: ilvA (QC826_26745); L-serine/L-threonine ammonia-lyase: QC826_11530.
D-Gluconic acid => 6-Phospho-D-gluconate. ATP + D-Gluconic acid <=> ADP + 6-Phospho-D-gluconate (R01737, EC 2.7.1.12). Catalysed by gluconokinase: QC826_16135.
Formaldehyde => Formate. S-Formylglutathione + H2O <=> Formate + Glutathione (R00527, EC 3.1.2.12). Catalysed by S-formylglutathione hydrolase: fghA (QC826_17295).
Formaldehyde => Formate. S-(Hydroxymethyl)glutathione + NAD+ <=> S-Formylglutathione + NADH + H+ (R06983, EC 1.1.1.284). Catalysed by S-(hydroxymethyl)glutathione dehydrogenase / alcohol dehydrogenase: QC826_24670.
Links beta-D-Glucose and D-Glucono-1,5-lactone. beta-D-Glucose + NAD+ <=> D-Glucono-1,5-lactone + NADH + H+ (R01520, EC 1.1.1.47). Catalysed by glucose 1-dehydrogenase: QC826_22570.
Links beta-D-Glucose and D-Glucono-1,5-lactone. beta-D-Glucose + NADP+ <=> D-Glucono-1,5-lactone + NADPH + H+ (R01521, EC 1.1.1.47). Catalysed by glucose 1-dehydrogenase: QC826_22570.

The pathway described above: Carbon metabolism - Rugamonas sp. DEMB1
KEGG pathway rug01200
Class: Pathway map

Carbon metabolism is the most basic aspect of life. This map presents an overall view of central carbon metabolism, where the number of carbons is shown for each compound denoted by a circle, excluding a cofactor (CoA, CoM, THF, or THMPT) that is replaced by an asterisk. The map contains carbon utilization pathways of glycolysis (map00010), pentose phosphate pathway (map00030), and citrate cycle (map00020), and six known carbon fixation pathways (map00710 and map00720) as well as some pathways of methane metabolism (map00680). The six carbon fixation pathways are: (1) reductive pentose phosphate cycle (Calvin cycle) in plants and cyanobacteria that perform oxygenic photosynthesis, (2) reductive citrate cycle in photosynthetic green sulfur bacteria and some chemolithoautotrophs, (3) 3-hydroxypropionate bi-cycle in photosynthetic green nonsulfur bacteria, two variants of 4-hydroxybutyrate pathways in Crenarchaeota called (4) hydroxypropionate-hydroxybutyrate cycle and (5) dicarboxylate-hydroxybutyrate cycle, and (6) reductive acetyl-CoA pathway in methanogenic bacteria.

Modules complete in this genome
Cysteine biosynthesis, serine => cysteine (M00021)
Citrate cycle, first carbon oxidation, oxaloacetate => 2-oxoglutarate (M00010)
Glycolysis, core module involving three-carbon compounds (M00002)
PRPP biosynthesis, ribose-5P => PRPP (M00005)
Glycolysis (Embden-Meyerhof pathway), glucose => pyruvate (M00001)
Pentose phosphate pathway, non-oxidative phase, fructose-6P => ribose-5P (M00007)
Glycine cleavage system (M00621)
Phosphate acetyltransferase-acetate kinase pathway, acetyl-CoA => acetate (M00579)
Pyruvate oxidation, pyruvate => acetyl-CoA (M00307)
CAM (Crassulacean acid metabolism), light (M00169)
